One subsystem of E. coli iJR904 (bioasp/meneco-pp), a genome-scale metabolic model of an organism or community that the file does not name: 115 reactions.
The model file names no subsystems; reactions are grouped by the subsystem or pathway that their identifiers have in BiGG, VMH, KEGG or MetaCyc, so a group may be only a fragment of its pathway.

reaction | equation | compartment | EC | gene rule | PMID
5'-deoxyadenosine nuclosidase | dad-5 + H2O => 5'-deoxyribose + Adenine | cytosol | - | - | -
Adenosyl cobinamide phosphate guanyltransferase | Adenosyl cobinamide phosphate + GTP C10H12N5O14P3 + H+ => Adenosine-GDP-cobinamide + Diphosphate | cytosol | 2.7.7.62 | - | -
Adenosylcobalamin 5'-phosphate synthase | Adenosine-GDP-cobinamide + N1-(alpha-D-ribosyl)-5,6-dimethylbenzimidazole => H+ + GMP C10H12N5O8P + Adenosylcobalamin | cytosol | 2.7.8.26 | - | -
Cob(I)alamin adenosyltransferase | ATP C10H12N5O13P3 + Cob(I)alamin + H+ <=> Adenosylcobalamin + Inorganic triphosphate | cytosol | 2.5.1.17 | - | -
Cobinamide adenyltransferase | ATP C10H12N5O13P3 + Cobinamide + H+ <=> Adenosyl cobinamide + Inorganic triphosphate | cytosol | 2.5.1.17 | - | -
Acyl-carrier protein synthase | Apoprotein + CoA => H+ + ACP + Adenosine 3',5'-bisphosphate | cytosol | 2.7.8.7 | - | -
4-amino-4-deoxychorismate synthase | Chorismate + gln-L => glu-L + 4-amino-4-deoxychorismate | cytosol | 2.6.1.85 | - | -
4-aminobenzoate synthase | 4-amino-4-deoxychorismate => Pyruvate + H+ + 4-Aminobenzoate | cytosol | 4.1.3.38 | - | -
Dihydrofolate synthase | ATP C10H12N5O13P3 + Dihydropteroate + glu-L => ADP C10H12N5O10P2 + H+ + 7,8-Dihydrofolate + Phosphate | cytosol | 6.3.2.12, 6.3.2.17 | - | -
Dihydrofolate reductase | 7,8-Dihydrofolate + H+ + NADPH <=> NADP+ + 5,6,7,8-Tetrahydrofolate | cytosol | 1.5.1.3 | - | -
Gamma-glutamylcysteine synthetase | ATP C10H12N5O13P3 + cys-L + glu-L => ADP C10H12N5O10P2 + H+ + Gamma-L-Glutamyl-L-cysteine + Phosphate | cytosol | 6.3.2.2 | - | -
Glutamyl-tRNA synthetase | ATP C10H12N5O13P3 + glu-L + TRNA (Glu) => Diphosphate + AMP C10H12N5O7P + L-Glutamyl-tRNA(Glu) | cytosol | 6.1.1, 6.1.1.17, 6.1.1.24 | - | -
Glutamyl-tRNA reductase | L-Glutamyl-tRNA(Glu) + H+ + NADPH => L-Glutamate 1-semialdehyde + NADP+ + TRNA (Glu) | cytosol | 1.2.1.70 | - | -
Glutamate-1-semialdehyde aminotransferase | L-Glutamate 1-semialdehyde <=> 5-Amino-4-oxopentanoate | cytosol | 5.4.3.8 | - | -
Porphobilinogen synthase | 2 5-Amino-4-oxopentanoate => H+ + 2 H2O + Porphobilinogen | cytosol | 4.2.1.24 | - | -
Hydroxymethylbilane synthase | H2O + 4 Porphobilinogen => Hydroxymethylbilane + 4 Ammonium | cytosol | 2.5.1.61, 4.3.1.8 | - | -
Uroporphyrinogen-III synthase | Hydroxymethylbilane => Uroporphyrinogen III + H2O | cytosol | 4.2.1.75 | - | -
Uroporphyrinogen methyltransferase | 2 S-Adenosyl-L-methionine + Uroporphyrinogen III => H+ + Dihydrosirohydrochlorin + 2 S-Adenosyl-L-homocysteine | cytosol | 2.1.1.107 | - | -
Uroporphyrinogen decarboxylase (uroporphyrinogen III) | 4 H+ + Uroporphyrinogen III => Coproporphyrinogen III + 4 CO2 | cytosol | 4.1.1.37 | - | -
Coproporphyrinogen oxidase (O2 required) | Coproporphyrinogen III + 2 H+ + O2 => 2 CO2 + 2 H2O + Protoporphyrinogen IX | cytosol | 1.3.3.3 | - | -
Protoporphyrinogen oxidase (aerobic) | 1.5 O2 + Protoporphyrinogen IX => 3 H2O + Protoporphyrin | cytosol | 1.3.3.4 | - | -
Protoporphyrinogen oxidase (anaerobic) | 3 Fumarate + Protoporphyrinogen IX => 3 Succinate + Protoporphyrin | cytosol | 1.3.3.4 | - | -
O-Phospho-4-hydroxy-L-threonine:2-oxoglutarate aminotransferase | glu-L + 2-Oxo-3-hydroxy-4-phosphobutanoate <=> 2-Oxoglutarate + O-Phospho-4-hydroxy-L-threonine | cytosol | 2.6.1.52 | - | -
2-oxoglutarate decarboxylase | 2-Oxoglutarate + H+ + Thiamine diphosphate => CO2 + Succinate semialdehyde-thiamin diphosphate anion | cytosol | 4.1.1.71 | - | -
2-succinyl-6-hydroxy-2,4-cyclohexadiene 1-carboxylate synthase | Isochorismate + Succinate semialdehyde-thiamin diphosphate anion => Pyruvate + Thiamine diphosphate + 2-Succinyl-6-hydroxy-2,4-cyclohexadiene-1-carboxylate | cytosol | - | - | -
O-succinylbenzoate-CoA synthase | 2-Succinyl-6-hydroxy-2,4-cyclohexadiene-1-carboxylate => O-Succinylbenzoate + H2O | cytosol | 4.2.1.113 | - | -
Thiamin pyrophosphatase | H2O + Thiamine diphosphate => H+ + Thiamin monophosphate + Phosphate | cytosol | 3.6.1, 3.6.1.-, 3.6.1.15 | - | -
Thiamine-phosphate kinase | ATP C10H12N5O13P3 + Thiamin monophosphate => ADP C10H12N5O10P2 + Thiamine diphosphate | cytosol | 2.7.4.16 | - | -
4-Hydroxy-L-threonine synthase | H2O + O-Phospho-4-hydroxy-L-threonine => 4-Hydroxy-L-threonine + Phosphate | cytosol | 4.2.3, 4.2.3.1 | - | -
Adenosylmethionine-8-amino-7-oxononanoate transaminase | 8-Amino-7-oxononanoate + S-Adenosyl-L-methionine <=> 7,8-Diaminononanoate + S-Adenosyl-4-methylthio-2-oxobutanoate | cytosol | 2.6.1.62 | - | -
Dethiobiotin synthase | ATP C10H12N5O13P3 + CO2 + 7,8-Diaminononanoate => ADP C10H12N5O10P2 + 3 H+ + Phosphate + Dethiobiotin | cytosol | 6.3.3.3 | - | -
4-amino-2-methyl-5-phosphomethylpyrimidine synthetase | 5-amino-1-(5-phospho-D-ribosyl)imidazole + H2O + NAD+ => 3 H+ + 4-Amino-2-methyl-5-phosphomethylpyrimidine + 2 Formate + NADH | cytosol | - | - | -
Phosphomethylpyrimidine kinase | 4-Amino-2-methyl-5-phosphomethylpyrimidine + ATP C10H12N5O13P3 => ADP C10H12N5O10P2 + 2-Methyl-4-amino-5-hydroxymethylpyrimidine diphosphate | cytosol | 2.7.4.7 | - | -
2-Methyl-4-amino-5-hydroxymethylpyrimidine diphosphatase | 2-Methyl-4-amino-5-hydroxymethylpyrimidine diphosphate + H2O => H+ + 4-Amino-2-methyl-5-phosphomethylpyrimidine + Phosphate | cytosol | - | - | -
Thiamine-phosphate diphosphorylase | 2-Methyl-4-amino-5-hydroxymethylpyrimidine diphosphate + 4-Methyl-5-(2-phosphoethyl)-thiazole + H+ => Thiamin monophosphate + Diphosphate | cytosol | 2.5.1.3 | - | -
Aspartate 1-decarboxylase | asp-L + H+ => CO2 + ala-B | cytosol | 4.1.1.11, 4.1.1.15 | - | -
Pantothenate synthase | ala-B + ATP C10H12N5O13P3 + (R)-Pantoate => H+ + Diphosphate + AMP C10H12N5O7P + (R)-Pantothenate | cytosol | 6.3.2.1 | - | -
Pantothenate kinase | ATP C10H12N5O13P3 + (R)-Pantothenate => ADP C10H12N5O10P2 + H+ + D-4'-Phosphopantothenate | cytosol | 2.7.1.33 | - | -
L-aspartate oxidase | asp-L + Ubiquinone-8 => H+ + Iminoaspartate + Ubiquinol-8 | cytosol | - | - | -
Quinolinate synthase | Dihydroxyacetone phosphate + Iminoaspartate => 2 H2O + Quinolinate + Phosphate | cytosol | 2.5.1.72 | - | -
Nicotinate-nucleotide diphosphorylase (carboxylating) | 2 H+ + 5-Phospho-alpha-D-ribose 1-diphosphate + Quinolinate => CO2 + Diphosphate + Nicotinate D-ribonucleotide | cytosol | 2.4.2.19 | - | -
Nicotinate-nucleotide dimethylbenzimidazole phosphoribosyltransferase | 5,6-Dimethylbenzimidazole + Nicotinate D-ribonucleotide => H+ + Nicotinate + N1-(5-Phospho-alpha-D-ribosyl)-5,6-dimethylbenzimidazole | cytosol | 2.4.2.21 | - | -
Nicotinic acid mononucleotide pyrophosphorylase | ATP C10H12N5O13P3 + H2O + Nicotinate + 5-Phospho-alpha-D-ribose 1-diphosphate => ADP C10H12N5O10P2 + Diphosphate + Phosphate + Nicotinate D-ribonucleotide | cytosol | 6.3.4.21 | - | -
L-aspartate oxidase | asp-L + Menaquinone 8 => H+ + Menaquinol 8 + Iminoaspartate | cytosol | - | - | -
L-aspartate oxidase | asp-L + Fumarate => Succinate + H+ + Iminoaspartate | cytosol | 1.5.99 | - | -
L-aspartate oxidase | asp-L + O2 => H+ + Hydrogen peroxide + Iminoaspartate | cytosol | 1.4.3.16 | - | -
Biotin sulfoxide reductase | D-biotin d-sulfoxide + H+ + NADPH => NADP+ + H2O + Biotin | cytosol | 1.-.-.- | - | -
Chorismate pyruvate lyase | Chorismate => Pyruvate + 4-Hydroxybenzoate | cytosol | 4.1.3.40 | - | -
3,4-Dihydroxy-2-butanone-4-phosphate synthase | ru5p-D => H+ + 3,4-dihydroxy-2-butanone 4-phosphate + Formate | cytosol | 4.1.99.12 | - | -
Riboflavin synthase | 4-(1-D-Ribitylamino)-5-aminouracil + 3,4-dihydroxy-2-butanone 4-phosphate => 6,7-Dimethyl-8-(1-D-ribityl)lumazine + 2 H2O + Phosphate | cytosol | 2.5.1.78, 2.5.1.9 | - | -
Riboflavin synthase | 2 6,7-Dimethyl-8-(1-D-ribityl)lumazine => 4-(1-D-Ribitylamino)-5-aminouracil + Riboflavin C17H20N4O6 | cytosol | 2.5.1.9 | - | -
Flavin reductase | H+ + NADPH + Riboflavin C17H20N4O6 => NADP+ + Reduced riboflavin | cytosol | 1.5.1.30, 1.5.1.41 | - | -
Flavin reductase (NAD) | H+ + NADH + Riboflavin C17H20N4O6 => Reduced riboflavin + NAD+ | cytosol | 1.5.1.36, 1.5.1.41 | - | -
Riboflavin kinase | ATP C10H12N5O13P3 + Riboflavin C17H20N4O6 => ADP C10H12N5O10P2 + H+ + FMN C17H19N4O9P | cytosol | 2.7.1.26 | - | -
FMN adenylyltransferase | ATP C10H12N5O13P3 + FMN C17H19N4O9P + H+ => Diphosphate + FAD | cytosol | 2.7.7.2 | - | -
FMN reductase | FMN C17H19N4O9P + H+ + NADPH => NADP+ + Reduced FMN | cytosol | 1.5.1.-, 1.5.1.38, 1.5.1.39 | - | -
2,3-dihydro-2,3-dihydroxybenzoate dehydrogenase | 2,3-Dihydro-2,3-dihydroxybenzoate + NAD+ <=> H+ + 2,3-Dihydroxybenzoate + NADH | cytosol | 1.3.1.28 | - | -
2,3-dihydroxybenzoylserine hydrolase | 2,3-dihydroxybenzoylserine + H2O => 2,3-Dihydroxybenzoate + ser-L | cytosol | - | - | -
(L-seryl)adenylate synthase | ATP C10H12N5O13P3 + H+ + ser-L <=> L-seryl-AMP + Diphosphate | cytosol | - | - | -
Enterochelin synthase | 3 (2,3-Dihydroxybenzoyl)adenylate + 3 L-seryl-AMP => 9 H+ + Enterochelin + 6 AMP C10H12N5O7P | cytosol | - | - | -
1-deoxy-D-xylulose reductoisomerase | 1-deoxy-D-xylulose 5-phosphate + H+ + NADPH => NADP+ + 2-C-methyl-D-erythritol 4-phosphate | cytosol | 1.1.1.267 | - | -
2-C-methyl-D-erythritol 4-phosphate cytidylyltransferase | 2-C-methyl-D-erythritol 4-phosphate + CTP C9H12N3O14P3 + H+ => 4-(cytidine 5'-diphospho)-2-C-methyl-D-erythritol + Diphosphate | cytosol | 2.7.7.60 | - | -
4-(cytidine 5'-diphospho)-2-C-methyl-D-erythritol kinase | 4-(cytidine 5'-diphospho)-2-C-methyl-D-erythritol + ATP C10H12N5O13P3 => ADP C10H12N5O10P2 + H+ + 2-phospho-4-(cytidine 5'-diphospho)-2-C-methyl-D-erythritol | cytosol | 2.7.1.148 | - | -
FAD reductase | FAD + H+ + NADH => FADH2 + NAD+ | cytosol | 1.5.1.36, 1.5.1.37, 1.5.1.45 | - | -
Formaldehyde dehydrogenase | Hydroxymethylglutathione + NAD+ <=> H+ + S-Formylglutathione + NADH | cytosol | 1.1.1, 1.1.1.284 | - | -
S-Formylglutathione hydralase | S-Formylglutathione + H2O => Reduced glutathione + H+ + Formate | cytosol | 3.1.2.12 | - | -
Glutathione oxidoreductase | Oxidized glutathione + H+ + NADPH <=> 2 Reduced glutathione + NADP+ | cytosol | 1.8.1.7 | - | -
Fe(III) reduction | FADH2 + 2 Iron (Fe3+) => 2 H+ + 2 Fe2+ + FAD | cytosol | - | - | -
Sirohydrochlorin ferrochelatase | Fe2+ + Sirohydrochlorin => 3 H+ + Siroheme C42H36FeN4O16 | cytosol | 4.99.1.4 | - | -
Glutathione hydralase (periplasmic) | Reduced glutathione + H2O => glu-L + Cys Gly C5H10N2O3S | periplasm | 3.4.19, 3.4.19.13 | - | -
GTP cyclohydrolase I | GTP C10H12N5O14P3 + H2O => 2-Amino-4-hydroxy-6-(erythro-1,2,3-trihydroxypropyl)dihydropteridine triphosphate + H+ + Formate | cytosol | 3.5.4.16 | - | -
Dihydroneopterin triphosphate 2'-epimerase | 2-Amino-4-hydroxy-6-(erythro-1,2,3-trihydroxypropyl)dihydropteridine triphosphate <=> Dihydromonapterin-triphosphate | cytosol | 5.1.99. | - | -
GTP cyclohydrolase II (25drapp) | GTP C10H12N5O14P3 + 3 H2O => 2,5-Diamino-6-(ribosylamino)-4-(3H)-pyrimidinone 5'-phosphate + 2 H+ + Diphosphate + Formate | cytosol | 3.5.4.25 | - | -
Diaminohydroxyphosphoribosylaminopryrimidine deaminase (25drapp) | 2,5-Diamino-6-(ribosylamino)-4-(3H)-pyrimidinone 5'-phosphate + H2O + H+ => 5-Amino-6-(5'-phosphoribosylamino)uracil + Ammonium | cytosol | 3.5.4.26 | - | -
5-amino-6-(5-phosphoribosylamino)uracil reductase | 5-Amino-6-(5'-phosphoribosylamino)uracil + H+ + NADPH => NADP+ + 5-Amino-6-(5'-phosphoribitylamino)uracil | cytosol | 1.1.1.193 | - | -
Pyrimidine phosphatase | 5-Amino-6-(5'-phosphoribitylamino)uracil + H2O => 4-(1-D-Ribitylamino)-5-aminouracil + Phosphate | cytosol | 3.1.3.-, 3.1.3.104 | - | -
GTP diphosphokinase | ATP C10H12N5O13P3 + GTP C10H12N5O14P3 => H+ + AMP C10H12N5O7P + Guanosine 3'-diphosphate 5'-triphosphate | cytosol | 2.7.6.5 | - | -
Guanosine-5'-triphosphate,3'-diphosphate diphosphatase | Guanosine 3'-diphosphate 5'-triphosphate + H2O => Guanosine 3',5'-bis(diphosphate) + H+ + Phosphate | cytosol | 3.6.1.11, 3.6.1.40 | - | -
Heme O synthase | Farnesyl diphosphate + H2O + Protoheme C34H30FeN4O4 => Diphosphate + Heme O C49H56FeN4O5 | cytosol | 2.5.1.- | - | -
Hypothetical enyme | H2O + Pyridoxamine 5'-phosphate => Pyridoxamine + Phosphate | cytosol | 3.1.3.74 | - | -
Isochorismate synthase | Chorismate <=> Isochorismate | cytosol | 5.4.4.2 | - | -
2C-methyl-D-erythritol 2,4 cyclodiphosphate dehydratase | 2-C-methyl-D-erythritol 2,4-cyclodiphosphate + NADH => H2O + 1-hydroxy-2-methyl-2-(E)-butenyl 4-diphosphate + NAD+ | cytosol | - | - | -
1-hydroxy-2-methyl-2-(E)-butenyl 4-diphosphate reductase (dmpp) | 1-hydroxy-2-methyl-2-(E)-butenyl 4-diphosphate + H+ + NADH => Dimethylallyl diphosphate + H2O + NAD+ | cytosol | 1.17.1.2 | - | -
Dimethylallyltranstransferase | Dimethylallyl diphosphate + Isopentenyl diphosphate => Diphosphate + Geranyl diphosphate | cytosol | 2.5.1.1 | - | -
Isopentenyl-diphosphate D-isomerase | Isopentenyl diphosphate <=> Dimethylallyl diphosphate | cytosol | 5.3.3.2 | - | -
1-hydroxy-2-methyl-2-(E)-butenyl 4-diphosphate reductase (ipdp) | 1-hydroxy-2-methyl-2-(E)-butenyl 4-diphosphate + H+ + NADH => H2O + Isopentenyl diphosphate + NAD+ | cytosol | 1.17.1.2 | - | -
Undecaprenyl diphosphate synthase | Farnesyl diphosphate + 8 Isopentenyl diphosphate => Undecaprenyl diphosphate + 8 Diphosphate | cytosol | 2.5.1, 2.5.1.31, 2.5.1. | - | -
3-methyl-2-oxobutanoate hydroxymethyltransferase | 3-Methyl-2-oxobutanoate + H2O + 5,10-Methylenetetrahydrofolate => 5,6,7,8-Tetrahydrofolate + 2-Dehydropantoate | cytosol | 2.1.2.11 | - | -
2-dehydropantoate 2-reductase | 2-Dehydropantoate + H+ + NADPH => NADP+ + (R)-Pantoate | cytosol | 1.1.1.169 | - | -
NAD diphosphatase | H2O + NAD+ => NMN C11H14N2O8P + 2 H+ + AMP C10H12N5O7P | cytosol | 3.6.1.22, 3.6.1.9 | - | -
Nicotinamide-nucleotide adenylyltransferase | ATP C10H12N5O13P3 + H+ + NMN C11H14N2O8P => Diphosphate + NAD+ | cytosol | 2.7.7.1, 2.7.7.18 | - | -
Nicotinamide-nucleotide amidase | H2O + NMN C11H14N2O8P => Ammonium + Nicotinate D-ribonucleotide | cytosol | 3.5.1.42 | - | -
NMN nucleosidase | H2O + NMN C11H14N2O8P => H+ + Alpha-D-Ribose 5-phosphate + Nicotinamide | cytosol | 3.2.2.14 | - | -
NAD nucleosidase | H2O + NAD+ => H+ + Nicotinamide + ADPribose C15H21N5O14P2 | cytosol | 3.2.2.5, 3.2.2.6, 3.5.1.- | - | -
NADP phosphatase | H2O + NADP+ => Phosphate + NAD+ | cytosol | 3.1.3.-, 3.1.3.1, 3.1.3.2 | - | -
NAD synthase (nh3) | ATP C10H12N5O13P3 + Deamino-NAD+ + Ammonium => H+ + Diphosphate + NAD+ + AMP C10H12N5O7P | cytosol | 6.3.1.5, 6.3.5.1 | - | -
Naphthoate synthase | O-Succinylbenzoyl-CoA => 1,4-Dihydroxy-2-naphthoate + CoA | cytosol | 4.1.3.36 | - | -
1,4-dihydroxy-2-naphthoate octaprenyltransferase | 1,4-Dihydroxy-2-naphthoate + H+ + All-trans-Octaprenyl diphosphate => CO2 + 2-Demethylmenaquinol 8 + Diphosphate | cytosol | 2.5.1.74 | - | -
S-adenosylmethione:2-demthylmenaquinole methyltransferase (menaquinone 8) | 2-Demethylmenaquinol 8 + S-Adenosyl-L-methionine => H+ + Menaquinol 8 + S-Adenosyl-L-homocysteine | cytosol | 2.1.1.163 | - | -
2-octaprenyl-6-methoxyphenol hydroxylase | 2-Octaprenyl-6-methoxyphenol + 0.5 O2 => 2-Octaprenyl-6-methoxy-1,4-benzoquinol | cytosol | - | - | -
2-Octaprenyl-6-methoxy-benzoquinol methylase | 2-Octaprenyl-6-methoxy-1,4-benzoquinol + S-Adenosyl-L-methionine => H+ + 2-Octaprenyl-3-methyl-6-methoxy- 1,4-benzoquinol + S-Adenosyl-L-homocysteine | cytosol | 2.1.1.201 | - | -
2-Octaprenyl-3-methyl-6-methoxy-1,4-benzoquinol hydroxylase (anaerobic) | 2-Octaprenyl-3-methyl-6-methoxy- 1,4-benzoquinol + 2 ATP C10H12N5O13P3 + 3 H2O + NAD+ => 2 ADP C10H12N5O10P2 + 3 H+ + 2-Octaprenyl-3-methyl-5-hydroxy-6-methoxy-1,4-benzoquinol + 2 Phosphate + NADH | cytosol | - | - | -
2-Octaprenylphenol hydroxylase | 2-Octaprenylphenol + 0.5 O2 => 2-Octaprenyl-6-hydroxyphenol | cytosol | - | - | -
2-Octaprenylphenol hydroxylase (anaerobic) | 2-Octaprenylphenol + 2 ATP C10H12N5O13P3 + 3 H2O + NAD+ => 2 ADP C10H12N5O10P2 + 3 H+ + 2 Phosphate + 2-Octaprenyl-6-hydroxyphenol + NADH | cytosol | - | - | -
Phosphopantothenoylcysteine decarboxylase | N-((R)-4-Phosphopantothenoyl)-L-cysteine + H+ => CO2 + Pantetheine 4'-phosphate | cytosol | 4.1.1.36 | - | -
Pyridoxamine 5'-phosphate oxidase | H2O + O2 + Pyridoxamine 5'-phosphate => Hydrogen peroxide + Pyridoxal 5'-phosphate + Ammonium | cytosol | 1.4.3.5 | - | -
Pyridoxal 5-phosphate phosphatase | H2O + Pyridoxal 5'-phosphate => Pyridoxal + Phosphate | cytosol | 3.1.3.74 | - | -
Pyridoxal kinase | ATP C10H12N5O13P3 + Pyridoxal => ADP C10H12N5O10P2 + H+ + Pyridoxal 5'-phosphate | cytosol | 2.7.1.35 | - | -
Thiazole phosphate synthesis | ATP C10H12N5O13P3 + cys-L + 1-deoxy-D-xylulose 5-phosphate + tyr-L => H+ + 4-Hydroxy-benzyl alcohol + AMP C10H12N5O7P + 4-Methyl-5-(2-phosphoethyl)-thiazole + CO2 + ala-L + H2O + Diphosphate | cytosol | - | - | -
Thiamine kinase | ATP C10H12N5O13P3 + Thiamin => ADP C10H12N5O10P2 + H+ + Thiamin monophosphate | cytosol | 2.7.1.89 | - | -
Triphosphoribosyl-dephospho-CoA synthase | ATP C10H12N5O13P3 + Dephospho-CoA => 2'-(5''-triphosphoribosyl)-3'-dephospho-CoA + Adenine | cytosol | 2.4.2.52 | - | -
Pyridoxine 5'-phosphate oxidase (anaerboic | NAD+ + Pyridoxine 5'-phosphate => H+ + Pyridoxal 5'-phosphate + NADH | cytosol | - | - | -
Pyridoxine 5'-phosphate oxidase | O2 + Pyridoxine 5'-phosphate => Hydrogen peroxide + Pyridoxal 5'-phosphate | cytosol | 1.4.3.5 | - | -
Pyridoxine 5-phosphate phosphatase | H2O + Pyridoxine 5'-phosphate => Pyridoxine + Phosphate | cytosol | 3.1.3.74 | - | -
Pyridoxine kinase | ATP C10H12N5O13P3 + Pyridoxine => ADP C10H12N5O10P2 + H+ + Pyridoxine 5'-phosphate | cytosol | 2.7.1.35 | - | -

Subsystem: Cofactor and Prosthetic Group Biosynthesis